Cardiolipin Biosynthesis CL(i-13:0/a-15:0/i-22:0/i-20:0)[rac] (SMP0417865)

Organism: Mus musculus
Category: Metabolite Pathway / Metabolic

Summary
Cardiolipin (CL) is an important component of the inner mitochondrial membrane where it constitutes about 20% of the total lipid composition. It is essential for the optimal function of numerous enzymes that are involved in mitochondrial energy metabolism (Wikipedia). Cardiolipin biosynthesis occurs mainly in the mitochondria, but there also exists an alternative synthesis route for CDP-diacylglycerol that takes place in the endoplasmic reticulum. This second route may supplement this pathway. All membrane-localized enzymes are coloured dark green in the image. First, dihydroxyacetone phosphate (or glycerone phosphate) from glycolysis is used by the cytosolic enzyme glycerol-3-phosphate dehydrogenase [NAD(+)] to synthesize sn-glycerol 3-phosphate. Second, the mitochondrial outer membrane enzyme glycerol-3-phosphate acyltransferase esterifies an acyl-group to the sn-1 position of sn-glycerol 3-phosphate to form 1-acyl-sn-glycerol 3-phosphate (lysophosphatidic acid or LPA). Third, the enzyme 1-acyl-sn-glycerol-3-phosphate acyltransferase converts LPA into phosphatidic acid (PA or 1,2-diacyl-sn-glycerol 3-phosphate) by esterifying an acyl-group to the sn-2 position of the glycerol backbone. PA is then transferred to the inner mitochondrial membrane to continue cardiolipin synthesis. Fourth, magnesium-dependent phosphatidate cytidylyltransferase catalyzes the conversion of PA into CDP-diacylglycerol. Fifth, CDP-diacylglycerol--glycerol-3-phosphate 3-phosphatidyltransferase synthesizes phosphatidylglycerophosphate (PGP). Sixth, phosphatidylglycerophosphatase and protein-tyrosine phosphatase dephosphorylates PGP to form phosphatidylglycerol (PG). Last, cardiolipin synthase catalyzes the synthesis of cardiolipin by transferring a phosphatidyl group from a second CDP-diacylglycerol to PG. It requires a divalent metal cation cofactor.

References
PMID 3027100, PMID 3755721, PMID 3015943, PMID 1721057, PMID 16682971, PMID 16141072